Cofactor and Prosthetic Group Biosynthesis in an organism or community that the file does not name
Subsystem of SRR9274745.asm1 (Gibbons-Lab/2021_microbiome_course_data), a genome-scale metabolic model of an organism or community that the file does not name. It holds 102 reactions and 69 genes.
The model file names no subsystems; reactions are grouped by the subsystem or pathway that their identifiers have in BiGG, VMH, KEGG or MetaCyc, so a group may be only a fragment of its pathway.

- Chorismate + L-Glutamine → 4-amino-4-deoxychorismate + L-Glutamate in the cytosol. 4-amino-4-deoxychorismate synthase (EC 2.6.1.85), encoded by k141_28_20 or k141_3_15 or (k141_28_20 and k141_3_15).
- 4-amino-4-deoxychorismate → 4-Aminobenzoate + H+ + Pyruvate in the cytosol. 4-aminobenzoate synthase (EC 4.1.3.38), encoded by k141_28_20.
- 4-Aminobenzoate + 6-hydroxymethyl-dihydropterin pyrophosphate → Dihydropteroate + Diphosphate in the cytosol. Dihydropteroate synthase (EC 2.5.1.15), encoded by k141_59_3.
- ATP + Dihydropteroate + L-Glutamate → ADP + 7,8-Dihydrofolate + H+ + Phosphate in the cytosol. Dihydrofolate synthase (EC 6.3.2.12, 6.3.2.17), encoded by k141_41_46.
- 7,8-Dihydrofolate + H+ + Nicotinamide adenine dinucleotide phosphate - reduced ⇌ Nicotinamide adenine dinucleotide phosphate + 5,6,7,8-Tetrahydrofolate in the cytosol. Dihydrofolate reductase (EC 1.5.1.3), encoded by k141_18_18 or k141_18_19 or k141_59_3.
- Glyceraldehyde 3-phosphate + H+ + Pyruvate → CO2 + 1-deoxy-D-xylulose 5-phosphate in the cytosol. 1-deoxy-D-xylulose 5-phosphate synthase (EC 2.2.1.7), encoded by k141_66_139.
- 1-deoxy-D-xylulose 5-phosphate + H+ + Nicotinamide adenine dinucleotide phosphate - reduced → 2-C-methyl-D-erythritol 4-phosphate + Nicotinamide adenine dinucleotide phosphate in the cytosol. 1-deoxy-D-xylulose reductoisomerase (EC 1.1.1.267), encoded by k141_7_33.
- 2-C-methyl-D-erythritol 4-phosphate + CTP + H+ → 4-(cytidine 5'-diphospho)-2-C-methyl-D-erythritol + Diphosphate in the cytosol. 2-C-methyl-D-erythritol 4-phosphate cytidylyltransferase (EC 2.7.7.60), encoded by k141_58_103.
- 4-(cytidine 5'-diphospho)-2-C-methyl-D-erythritol + ATP → 2-phospho-4-(cytidine 5'-diphospho)-2-C-methyl-D-erythritol + ADP + H+ in the cytosol. 4-(cytidine 5'-diphospho)-2-C-methyl-D-erythritol kinase (EC 2.7.1.148), encoded by k141_38_14.
- 2-phospho-4-(cytidine 5'-diphospho)-2-C-methyl-D-erythritol → 2-C-methyl-D-erythritol 2,4-cyclodiphosphate + CMP in the cytosol. 2-C-methyl-D-erythritol 2,4-cyclodiphosphate synthase (EC 4.6.1.12), encoded by k141_66_2.
- 2-C-methyl-D-erythritol 2,4-cyclodiphosphate + Nicotinamide adenine dinucleotide - reduced → 1-hydroxy-2-methyl-2-(E)-butenyl 4-diphosphate + H2O + Nicotinamide adenine dinucleotide in the cytosol. 2C-methyl-D-erythritol 2,4 cyclodiphosphate dehydratase, encoded by k141_7_32.
- 1-hydroxy-2-methyl-2-(E)-butenyl 4-diphosphate + H+ + Nicotinamide adenine dinucleotide - reduced → Dimethylallyl diphosphate + H2O + Nicotinamide adenine dinucleotide in the cytosol. 1-hydroxy-2-methyl-2-(E)-butenyl 4-diphosphate reductase (dmpp) (EC 1.17.1.2), encoded by k141_41_22 or k141_41_54.
- Dimethylallyl diphosphate + Isopentenyl diphosphate → Geranyl diphosphate + Diphosphate in the cytosol. Dimethylallyltranstransferase (EC 2.5.1.1), encoded by k141_12_34.
- Geranyl diphosphate + Isopentenyl diphosphate → Farnesyl diphosphate + Diphosphate in the cytosol. Geranyltranstransferase (EC 2.5.1.10), encoded by k141_12_34 or k141_7_29.
- Farnesyl diphosphate + 5 Isopentenyl diphosphate → All-trans-Octaprenyl diphosphate + 5 Diphosphate in the cytosol. Octaprenyl pyrophosphate synthase (EC 2.5.1.90), encoded by k141_12_34.
- 1,4-Dihydroxy-2-naphthoate + All-trans-Octaprenyl diphosphate → 2-Demethylmenaquinone 8 + CO2 + H+ + Diphosphate in the cytosol. 1,4-dihydroxy-2-naphthoate octaprenyltransferase, encoded by k141_18_30.
- 2-Demethylmenaquinone 8 + S-Adenosyl-L-methionine → S-Adenosyl-L-homocysteine + H+ + Menaquinone 8 in the cytosol. S-adenosylmethione:2-demethylmenaquinone methyltransferase, no gene assigned.
- L-Aspartate + Menaquinone 8 → H+ + Iminoaspartate + Menaquinol 8 in the cytosol. L-aspartate oxidase, encoded by k141_41_69.
- Dihydroxyacetone phosphate + Iminoaspartate → 2 H2O + Phosphate + Quinolinate in the cytosol. Quinolinate synthase (EC 2.5.1.72), encoded by k141_41_68.
- 2 H+ + 5-Phospho-alpha-D-ribose 1-diphosphate + Quinolinate → CO2 + Nicotinate D-ribonucleotide + Diphosphate in the cytosol. Nicotinate-nucleotide diphosphorylase (carboxylating) (EC 2.4.2.19), encoded by k141_41_70.
- 1,4-Dihydroxy-2-naphthoate + H+ + All-trans-Octaprenyl diphosphate → 2-Demethylmenaquinol 8 + CO2 + Diphosphate in the cytosol. 1,4-dihydroxy-2-naphthoate octaprenyltransferase (EC 2.5.1.74), encoded by k141_18_30.
- 4-Hydroxybenzoate + All-trans-Octaprenyl diphosphate → 3-Octaprenyl-4-hydroxybenzoate + Diphosphate in the cytosol. Hydroxybenzoate octaprenyltransferase (EC 2.5.1.39), no gene assigned.
- 3-Octaprenyl-4-hydroxybenzoate + H+ → 2-Octaprenylphenol + CO2 in the cytosol. Octaprenyl-hydroxybenzoate decarboxylase (EC 4.1.1.98), no gene assigned.
- 2-Octaprenylphenol + 0.5 O2 → 2-Octaprenyl-6-hydroxyphenol in the cytosol. 2-Octaprenylphenol hydroxylase, encoded by k141_49_103.
- Farnesyl diphosphate + 8 Isopentenyl diphosphate + H+ → 8 Diphosphate + Undecaprenyl diphosphate in the cytosol. Undecaprenyl diphosphate synthase (EC 2.5.1.31), encoded by k141_7_29.
- 1-hydroxy-2-methyl-2-(E)-butenyl 4-diphosphate + H+ + Nicotinamide adenine dinucleotide - reduced → H2O + Isopentenyl diphosphate + Nicotinamide adenine dinucleotide in the cytosol. 1-hydroxy-2-methyl-2-(E)-butenyl 4-diphosphate reductase (ipdp) (EC 1.17.1.2), encoded by k141_41_22 or k141_41_54.
- ATP + L-Cysteine + 1-deoxy-D-xylulose 5-phosphate + L-Tyrosine → 4-Hydroxy-benzyl alcohol + 4-Methyl-5-(2-phosphoethyl)-thiazole + L-Alanine + AMP + CO2 + H2O + H+ + Diphosphate in the cytosol. Thiazole phosphate synthesis, encoded by k141_41_71 or k141_66_61 or k141_66_62 or (k141_41_71 and k141_66_61) or (k141_41_71 and k141_66_62) or (k141_66_61 and k141_66_62) or (k141_41_71 and k141_66_61 and k141_66_62).
- 2-Methyl-4-amino-5-hydroxymethylpyrimidine diphosphate + 4-Methyl-5-(2-phosphoethyl)-thiazole + H+ → Diphosphate + Thiamin monophosphate in the cytosol. Thiamine-phosphate diphosphorylase (EC 2.5.1.3), encoded by k141_7_16 or k141_7_18.
- ATP + Thiamin monophosphate → ADP + Thiamine diphosphate in the cytosol. Thiamine-phosphate kinase (EC 2.7.4.16), no gene assigned.
- H2O + Thiamine diphosphate → H+ + Phosphate + Thiamin monophosphate in the cytosol. Thiamin pyrophosphatase (EC 3.6.1.-, 3.6.1.15), encoded by k141_58_144.
- L-Alanine + Pyridoxal 5'-phosphate → Pyridoxamine 5'-phosphate + Pyruvate in the cytosol. Alanine transaminase, encoded by k141_66_37.
- H2O + Pyridoxamine 5'-phosphate → Phosphate + Pyridoxamine in the cytosol. Hypothetical enyme (EC 3.1.3.74), no gene assigned.
- ATP + Pyridoxamine → ADP + H+ + Pyridoxamine 5'-phosphate in the cytosol. Pyridoxamine kinase (EC 2.7.1.35), encoded by k141_30_32.
- ATP + L-Glutamate + TRNA (Glu) → AMP + L-Glutamyl-tRNA(Glu) + Diphosphate in the cytosol. Glutamyl-tRNA synthetase (EC 6.1.1.17, 6.1.1.24), encoded by k141_49_71.
- L-Glutamyl-tRNA(Glu) + H+ + Nicotinamide adenine dinucleotide phosphate - reduced → L-Glutamate 1-semialdehyde + Nicotinamide adenine dinucleotide phosphate + TRNA (Glu) in the cytosol. Glutamyl-tRNA reductase (EC 1.2.1.70), no gene assigned.
- L-Glutamate 1-semialdehyde ⇌ 5-Amino-4-oxopentanoate in the cytosol. Glutamate-1-semialdehyde aminotransferase (EC 5.4.3.8), encoded by k141_67_27.
- 2 5-Amino-4-oxopentanoate → 2 H2O + H+ + Porphobilinogen in the cytosol. Porphobilinogen synthase (EC 4.2.1.24), no gene assigned.
- Glyceraldehyde 3-phosphate + L-Glutamine + D-Ribulose 5-phosphate ⇌ L-Glutamate + 3 H2O + H+ + Phosphate + Pyridoxal 5'-phosphate in the cytosol. Pyridoxal 5-phosphate synthase (EC 4.3.3.6), encoded by k141_66_152 or (k141_66_151 and k141_66_152).
- D-Alanine + Pyridoxal 5'-phosphate → Pyridoxamine 5'-phosphate + Pyruvate in the cytosol. D-alanine transaminase, encoded by k141_66_37.
- 5-amino-1-(5-phospho-D-ribosyl)imidazole + H2O + Nicotinamide adenine dinucleotide → 4-Amino-2-methyl-5-phosphomethylpyrimidine + 2 Formate + 3 H+ + Nicotinamide adenine dinucleotide - reduced in the cytosol. 4-amino-2-methyl-5-phosphomethylpyrimidine synthetase, encoded by k141_7_16.
- 4-Amino-2-methyl-5-phosphomethylpyrimidine + ATP → 2-Methyl-4-amino-5-hydroxymethylpyrimidine diphosphate + ADP in the cytosol. Phosphomethylpyrimidine kinase (EC 2.7.4.7), encoded by k141_30_32 or k141_7_18.
- 5-Amino-6-(5'-phosphoribosylamino)uracil + H+ + Nicotinamide adenine dinucleotide phosphate - reduced → 5-Amino-6-(5'-phosphoribitylamino)uracil + Nicotinamide adenine dinucleotide phosphate in the cytosol. 5-amino-6-(5-phosphoribosylamino)uracil reductase (EC 1.1.1.193), encoded by k141_22_6.
- 5-Amino-6-(5'-phosphoribitylamino)uracil + H2O → 4-(1-D-Ribitylamino)-5-aminouracil + Phosphate in the cytosol. Pyrimidine phosphatase (EC 3.1.3.-, 3.1.3.104), no gene assigned.
- 4-(1-D-Ribitylamino)-5-aminouracil + 3,4-dihydroxy-2-butanone 4-phosphate → 6,7-Dimethyl-8-(1-D-ribityl)lumazine + 2 H2O + Phosphate in the cytosol. Riboflavin synthase (EC 2.5.1.78, 2.5.1.9), no gene assigned.
- 2 6,7-Dimethyl-8-(1-D-ribityl)lumazine → 4-(1-D-Ribitylamino)-5-aminouracil + Riboflavin C17H20N4O6 in the cytosol. Riboflavin synthase (EC 2.5.1.9), no gene assigned.
- ATP + Riboflavin C17H20N4O6 → ADP + FMN C17H19N4O9P + H+ in the cytosol. Riboflavin kinase (EC 2.7.1.26), encoded by k141_18_63.
- ATP + FMN C17H19N4O9P + H+ → Flavin adenine dinucleotide oxidized + Diphosphate in the cytosol. FMN adenylyltransferase (EC 2.7.7.2), encoded by k141_18_63.
- L-Aspartate + Ubiquinone-8 → H+ + Iminoaspartate + Ubiquinol-8 in the cytosol. L-aspartate oxidase, encoded by k141_41_69.
- L-Aspartate + Fumarate → H+ + Iminoaspartate + Succinate in the cytosol. L-aspartate oxidase (EC 1.5.99), encoded by k141_41_69.
- L-Aspartate + O2 → Hydrogen peroxide + H+ + Iminoaspartate in the cytosol. L-aspartate oxidase (EC 1.4.3.16), encoded by k141_41_69.
- D-Ribulose 5-phosphate → 3,4-dihydroxy-2-butanone 4-phosphate + Formate in the cytosol. 3,4-Dihydroxy-2-butanone-4-phosphate synthase (EC 4.1.99.12), no gene assigned.
- ATP + 1-deoxy-D-xylulose → ADP + 1-deoxy-D-xylulose 5-phosphate + H+ in the cytosol. 1-Deoxy-D-xylulose kinase (EC 2.7.1), encoded by k141_59_37.
- D-Erythrose 4-phosphate + H2O + Nicotinamide adenine dinucleotide ⇌ 4-Phospho-D-erythronate + 2 H+ + Nicotinamide adenine dinucleotide - reduced in the cytosol. Erythrose 4-phosphate dehydrogenase (EC 1.2.1.72), encoded by k141_41_56.
- 4-Phospho-D-erythronate + Nicotinamide adenine dinucleotide ⇌ H+ + Nicotinamide adenine dinucleotide - reduced + 2-Oxo-3-hydroxy-4-phosphobutanoate in the cytosol. Erythronate 4-phosphate (4per) dehydrogenase (EC 1.1.1.290), encoded by k141_39_22.
- Reduced ferredoxin + H+ + Nicotinamide adenine dinucleotide phosphate → Oxidized ferredoxin + Nicotinamide adenine dinucleotide phosphate - reduced in the cytosol. R01195, encoded by k141_62_14.
- ATP + GDP → AMP + H+ + Guanosine 3',5'-bis(diphosphate) in the cytosol. GDP diphosphokinase (EC 2.7.6.5), encoded by k141_12_20 or k141_12_54.
- H2O + Guanosine 3',5'-bis(diphosphate) → GDP + Diphosphate in the cytosol. Guanosine-3',5'-bis(diphosphate) 3'-diphosphatase (EC 3.1.7.2), encoded by k141_12_20 or k141_12_54.
- Oxidized glutathione + H+ + Nicotinamide adenine dinucleotide phosphate - reduced ⇌ 2 Reduced glutathione + Nicotinamide adenine dinucleotide phosphate in the cytosol. Glutathione oxidoreductase (EC 1.8.1.7), encoded by k141_18_56.
- Reduced glutathione + H2O → Cys Gly + L-Glutamate in the periplasm. Glutathione hydralase (periplasmic) (EC 3.4.19.13), no gene assigned.
- GTP + H2O → 2-Amino-4-hydroxy-6-(erythro-1,2,3-trihydroxypropyl)dihydropteridine triphosphate + Formate + H+ in the cytosol. GTP cyclohydrolase I (EC 3.5.4.16), encoded by k141_59_2.
- 2-Amino-4-hydroxy-6-(erythro-1,2,3-trihydroxypropyl)dihydropteridine triphosphate + H2O → Dihydroneopterin monophosphate + H+ + Diphosphate in the cytosol. Dihydroneopterin triphosphate pyrophosphatase (EC 3.6.1.67), encoded by k141_58_12 or k141_64_1 or k141_66_160.
- Dihydroneopterin monophosphate + H2O → Dihydroneopterin + Phosphate in the cytosol. Dihydroneopterin monophosphate dephosphorylase (EC 3.6.1.-), encoded by k141_58_12 or k141_64_1 or k141_66_160.
- Dihydroneopterin ⇌ 6-hydroxymethyl dihydropterin + Glycolaldehyde in the cytosol. Dihydroneopterin aldolase reversible (EC 4.1.2.25), encoded by k141_59_4.
- 6-hydroxymethyl dihydropterin + ATP → 6-hydroxymethyl-dihydropterin pyrophosphate + AMP + H+ in the cytosol. 6-hydroxymethyl-dihydropterin pyrophosphokinase (EC 2.7.6.3), encoded by k141_59_4.
- ATP + GTP → AMP + Guanosine 3'-diphosphate 5'-triphosphate + H+ in the cytosol. GTP diphosphokinase (EC 2.7.6.5), encoded by k141_12_20 or k141_12_54.
- Guanosine 3'-diphosphate 5'-triphosphate + H2O → GTP + Diphosphate in the cytosol. Guanosine 3'-diphosphate 5'-triphosphate 3'-diphosphatase (EC 3.1.7.2), encoded by k141_12_20.
- Guanosine 3'-diphosphate 5'-triphosphate + H2O → H+ + Phosphate + Guanosine 3',5'-bis(diphosphate) in the cytosol. Guanosine-5'-triphosphate,3'-diphosphate diphosphatase (EC 3.6.1.11, 3.6.1.40), encoded by k141_20_19 or k141_66_24.
- 4-Methyl-5-(2-hydroxyethyl)-thiazole + ATP → 4-Methyl-5-(2-phosphoethyl)-thiazole + ADP + H+ in the cytosol. Hydroxyethylthiazole kinase (EC 2.7.1.50), encoded by k141_7_15.
- 4-Amino-5-hydroxymethyl-2-methylpyrimidine + ATP → 4-Amino-2-methyl-5-phosphomethylpyrimidine + ADP + H+ in the cytosol. Hydroxymethylpyrimidine kinase (ATP) (EC 2.7.1.49), encoded by k141_7_18.
- Chorismate ⇌ Isochorismate in the cytosol. Isochorismate synthase (EC 5.4.4.2), no gene assigned.
- Lipoyl-AMP → AMP + Lipoate (protein bound) in the cytosol. Lipoyl-adenylate protein ligase, encoded by k141_32_49.
- ATP + L-Threonine → ADP + H+ + L-Threonine O-3-phosphate in the cytosol. L threonine kinase (EC 2.7.1.177), encoded by k141_28_19 or k141_33_60.
- H2O + Nicotinamide adenine dinucleotide → AMP + 2 H+ + NMN in the cytosol. NAD diphosphatase (EC 3.6.1.22, 3.6.1.9), encoded by k141_32_54 or k141_7_79.
- ATP + H+ + NMN → Nicotinamide adenine dinucleotide + Diphosphate in the cytosol. Nicotinamide-nucleotide adenylyltransferase (EC 2.7.7.1, 2.7.7.18), encoded by k141_66_34.
- ATP + Nicotinamide adenine dinucleotide → ADP + H+ + Nicotinamide adenine dinucleotide phosphate in the cytosol. NAD kinase (EC 2.7.1.23), encoded by k141_66_49.
- H2O + Nicotinamide adenine dinucleotide → ADPribose + H+ + Nicotinamide in the cytosol. NAD nucleosidase (EC 3.2.2.5, 3.2.2.6, 3.5.1.-), no gene assigned.
- ATP + Deamino-NAD+ + Ammonium → AMP + H+ + Nicotinamide adenine dinucleotide + Diphosphate in the cytosol. NAD synthase (nh3) (EC 6.3.1.5, 6.3.5.1), encoded by k141_30_12.
- ATP + H2O + Nicotinate + 5-Phospho-alpha-D-ribose 1-diphosphate → ADP + Nicotinate D-ribonucleotide + Phosphate + Diphosphate in the cytosol. Nicotinic acid mononucleotide pyrophosphorylase (EC 6.3.4.21), encoded by k141_58_142.
- Dihydroxyacetone phosphate + L-Glutamine + D-Ribulose 5-phosphate → L-Glutamate + 3 H2O + H+ + Phosphate + Pyridoxal 5'-phosphate in the cytosol. PDBL_3, encoded by k141_66_151 and k141_66_152.
- Dihydroxyacetone phosphate + L-Glutamine + Alpha-D-Ribose 5-phosphate → L-Glutamate + 3 H2O + H+ + Phosphate + Pyridoxal 5'-phosphate in the cytosol. PDBL_4, encoded by k141_66_151 and k141_66_152.
- N-((R)-4-Phosphopantothenoyl)-L-cysteine + H+ → CO2 + Pantetheine 4'-phosphate in the cytosol. Phosphopantothenoylcysteine decarboxylase (EC 4.1.1.36), no gene assigned.
- ATP + H+ + Pantetheine 4'-phosphate → Dephospho-CoA + Diphosphate in the cytosol. Pantetheine-phosphate adenylyltransferase (EC 2.7.7.3), encoded by k141_58_137.
- ATP + Dephospho-CoA → ADP + Coenzyme A + H+ in the cytosol. Dephospho-CoA kinase (EC 2.7.1.24), encoded by k141_41_21.
- ATP + Pyridoxine → ADP + H+ + Pyridoxine 5'-phosphate in the cytosol. Pyridoxine kinase (EC 2.7.1.35), encoded by k141_30_32.
- Nicotinamide adenine dinucleotide + Pyridoxine 5'-phosphate → H+ + Nicotinamide adenine dinucleotide - reduced + Pyridoxal 5'-phosphate in the cytosol. Pyridoxine 5'-phosphate oxidase (anaerboic, no gene assigned.
- 2-Succinyl-6-hydroxy-2,4-cyclohexadiene-1-carboxylate → H2O + O-Succinylbenzoate in the cytosol. O-succinylbenzoate-CoA synthase (EC 4.2.1.113), no gene assigned.
- ATP + Coenzyme A + O-Succinylbenzoate → AMP + Diphosphate + O-Succinylbenzoyl-CoA in the cytosol. O-succinylbenzoate-CoA ligase (EC 6.2.1.26), encoded by k141_47_46.
- O-Succinylbenzoyl-CoA → Coenzyme A + 1,4-Dihydroxy-2-naphthoate in the cytosol. Naphthoate synthase (EC 4.1.3.36), no gene assigned.
- S-Adenosyl-L-methionine + Nicotinamide adenine dinucleotide phosphate - reduced + L-Tyrosine → P-Cresol + 5'-Deoxyadenosine + Dehydroglycine + H+ + L-Methionine + Nicotinamide adenine dinucleotide phosphate in the cytosol. Tyrosine lyase (EC 4.1.99.19), encoded by k141_66_62.
- 5'-Deoxyadenosine + H2O → 5'-deoxyribose + Adenine in the cytosol. 5'-deoxyadenosine nuclosidase, encoded by k141_58_109.
- Hydroxymethylbilane → H2O + Uroporphyrinogen III in the cytosol. Uroporphyrinogen-III synthase (EC 4.2.1.75), no gene assigned.
- 4 H+ + Uroporphyrinogen III → 4 CO2 + Coproporphyrinogen III in the cytosol. Uroporphyrinogen decarboxylase (uroporphyrinogen III) (EC 4.1.1.37), no gene assigned.
- Coproporphyrinogen III + 2 H+ + O2 → 2 CO2 + 2 H2O + Protoporphyrinogen IX in the cytosol. Coproporphyrinogen oxidase (O2 required) (EC 1.3.3.3), encoded by k141_47_57.
- 1.5 O2 + Protoporphyrinogen IX → 3 H2O + Protoporphyrin in the cytosol. Protoporphyrinogen oxidase (aerobic) (EC 1.3.3.4), no gene assigned.
- Fe2+ + Protoporphyrin → 2 H+ + Protoheme in the cytosol. Ferrochelatase (EC 4.99.1.1), no gene assigned.
- 2 S-Adenosyl-L-methionine + Coproporphyrinogen III → 2 CO2 + 2 5'-Deoxyadenosine + 2 L-Methionine + Protoporphyrinogen IX in the cytosol. Oxygen Independent coproporphyrinogen-III oxidase (EC 1.3.98.3, 1.3.99.22), encoded by k141_47_57.
- 3-Methyl-2-oxobutanoate + H2O + 5,10-Methylenetetrahydrofolate → 2-Dehydropantoate + 5,6,7,8-Tetrahydrofolate in the cytosol. 3-methyl-2-oxobutanoate hydroxymethyltransferase (EC 2.1.2.11), no gene assigned.
- 2-Dehydropantoate + H+ + Nicotinamide adenine dinucleotide phosphate - reduced → Nicotinamide adenine dinucleotide phosphate + (R)-Pantoate in the cytosol. 2-dehydropantoate 2-reductase (EC 1.1.1.169), encoded by k141_49_10 or k141_49_9.
- Beta-Alanine + ATP + (R)-Pantoate → AMP + H+ + (R)-Pantothenate + Diphosphate in the cytosol. Pantothenate synthase (EC 6.3.2.1), encoded by k141_6_22.
- ATP + (R)-Pantothenate → D-4'-Phosphopantothenate + ADP + H+ in the cytosol. Pantothenate kinase (EC 2.7.1.33), encoded by k141_66_169.
- 4-Hydroxy-L-threonine + ATP → ADP + H+ + O-Phospho-4-hydroxy-L-threonine in the cytosol. 4-Hydroxy-L-threonine kinase (EC 2.7.1), no gene assigned.
- H2O + O-Phospho-4-hydroxy-L-threonine → 4-Hydroxy-L-threonine + Phosphate in the cytosol. 4-Hydroxy-L-threonine synthase (EC 4.2.3.1), encoded by k141_66_38.

Genes: k141_66_38, k141_58_109, k141_28_20, k141_3_15, k141_66_37, k141_7_16, k141_22_6, k141_41_69, k141_38_14, k141_47_57, k141_18_18, k141_18_19, k141_59_3, k141_41_46, k141_18_30, k141_59_4, k141_12_34, k141_41_22, k141_41_54, k141_58_12, k141_64_1, k141_66_160, k141_41_21, k141_49_10, k141_49_9, k141_7_33, k141_66_139, k141_59_37, k141_41_56, k141_18_63, k141_62_14, k141_67_27, k141_12_20, k141_12_54, k141_49_71, k141_7_29, k141_18_56, k141_59_2, k141_20_19, k141_66_24, k141_7_15, k141_7_18, k141_32_49, k141_28_19, k141_33_60, k141_7_32, k141_66_2, k141_58_103, k141_32_54, k141_7_79, k141_66_49, k141_30_12, k141_58_142, k141_66_34, k141_41_70, k141_49_103, k141_6_22, k141_66_151, k141_66_152, k141_39_22, k141_30_32, k141_66_169, k141_58_137, k141_41_68, k141_47_46, k141_58_144, k141_41_71, k141_66_61, k141_66_62